xanthine and xanthosine salvage in an organism or community that the file does not name
Subsystem of Rectum.out.p_ctg.gfa.seq.fa.len.circular.fa.090 (ParkinsonLab/ChickenGIT_modeling), a genome-scale metabolic model of an organism or community that the file does not name. It holds 11 reactions and 2 genes.

1. Adenosine:phosphate alpha-D-ribosyltransferase (rxn01138_c0), EC 2.4.2.1
   Phosphate + Adenosine <-> Ribose 1-phosphate + Adenine  (cytosol)
   Genes: Rectum_out_p_ctg_gfa_seq_fa_len_circular_583661_582960

2. Deoxyadenosine:orthophosphate ribosyltransferase (rxn01859_c0), EC 2.4.2.1
   Phosphate + Deoxyadenosine <-> Adenine + deoxyribose-1-phosphate  (cytosol)
   Genes: Rectum_out_p_ctg_gfa_seq_fa_len_circular_583661_582960

3. Deoxyguanosine:orthophosphate ribosyltransferase (rxn01446_c0), EC 2.4.2.2, 2.4.2.4
   Phosphate + Deoxyguanosine <-> deoxyribose-1-phosphate + Guanine  (cytosol)
   Genes: Rectum_out_p_ctg_gfa_seq_fa_len_circular_29456_28242 or Rectum_out_p_ctg_gfa_seq_fa_len_circular_583661_582960

4. guanosine:phosphate alpha-D-ribosyltransferase (rxn01548_c0), EC 2.4.2.1
   Phosphate + Guanosine <-> Ribose 1-phosphate + Guanine  (cytosol)
   Genes: Rectum_out_p_ctg_gfa_seq_fa_len_circular_583661_582960

5. inosine:phosphate alpha-D-ribosyltransferase (rxn01358_c0), EC 2.4.2.1
   Phosphate + Inosine <-> Ribose 1-phosphate + HYXN  (cytosol)
   Genes: Rectum_out_p_ctg_gfa_seq_fa_len_circular_583661_582960

6. Deoxyinosine:orthophosphate ribosyltransferase (rxn01985_c0), EC 2.4.2.2, 2.4.2.4
   Phosphate + Deoxyinosine <-> deoxyribose-1-phosphate + HYXN  (cytosol)
   Genes: Rectum_out_p_ctg_gfa_seq_fa_len_circular_29456_28242 or Rectum_out_p_ctg_gfa_seq_fa_len_circular_583661_582960

7. deoxyuridine:orthophosphate 2-deoxy-D-ribosyltransferase (rxn01799_c0), EC 2.4.2.2, 2.4.2.4
   Phosphate + Deoxyuridine <-> Uracil + deoxyribose-1-phosphate  (cytosol)
   Genes: Rectum_out_p_ctg_gfa_seq_fa_len_circular_29456_28242 or Rectum_out_p_ctg_gfa_seq_fa_len_circular_583661_582960

8. purine-nucleoside:phosphate ribosyltransferase (rxn01684_c0), EC 2.4.2.1
   Phosphate + Nebularine <-> Ribose 1-phosphate + Purine  (cytosol)
   Genes: Rectum_out_p_ctg_gfa_seq_fa_len_circular_583661_582960

9. N-Ribosylnicotinamide:orthophosphate ribosyltransferase (rxn01646_c0), EC 2.4.2.1
   Phosphate + N-Ribosylnicotinamide -> H+ + Ribose 1-phosphate + Nicotinamide  (cytosol)
   Genes: Rectum_out_p_ctg_gfa_seq_fa_len_circular_583661_582960

10. Nicotinate D-ribonucleoside:orthophosphate ribosyltransferase (rxn01647_c0), EC 2.4.2.1
   Phosphate + Nicotinate D-ribonucleoside -> H+ + Ribose 1-phosphate + Niacin  (cytosol)
   Genes: Rectum_out_p_ctg_gfa_seq_fa_len_circular_583661_582960

11. Xanthosine:orthophosphate ribosyltransferase (rxn01649_c0), EC 2.4.2.1
   Phosphate + Xanthosine -> Ribose 1-phosphate + XAN  (cytosol)
   Genes: Rectum_out_p_ctg_gfa_seq_fa_len_circular_583661_582960